seed.pwy172 in an organism or community that the file does not name
Subsystem of Methanothermobacter_A_sp_ (MetabioinfomicsLab/Sanguineti_2025_code), a genome-scale metabolic model of an organism or community that the file does not name. It holds 4 reactions and 10 genes.

- H2O + ATP -> H+ + ADP + Phosphate in the cytosol. ATP phosphohydrolase (protein-secreting) (EC 3.6.3.14, 7.1.2.2), encoded by (mca_mca_bin_63425_contig_11079_12117_10873 and (mca_mca_bin_63425_contig_129665_1159_2913 or mca_mca_bin_63425_contig_13779_2302_1274 or mca_mca_bin_63425_contig_162267_1806_775 or mca_mca_bin_63425_contig_34758_251_1981 or mca_mca_bin_63425_contig_58093_456_3149) and mca_mca_bin_63425_contig_70376_1822_95) or mca_mca_bin_63425_contig_119385_955_233 or mca_mca_bin_63425_contig_120762_233_1426 or mca_mca_bin_63425_contig_58574_409_1524.
- Prenol-45n teichoic acid + Peptidoglycan polymer (n-1 subunits) <-> H+ + Undecaprenylphosphate + glycerol teichoic acid (n=45), linked, unsubstituted in the cytosol. Teichoic acid (unsubstituted) export (EC 7.5.2.4, 3.6.3.40), encoded by mca_mca_bin_63425_contig_120762_233_1426 or mca_mca_bin_63425_contig_58574_409_1524.
- Peptidoglycan polymer (n-1 subunits) + Prenol-45n teichoic acid-glucose substituted <-> H+ + Undecaprenylphosphate + glycerol teichoic acid (n=45), linked, glucose substituted in the cytosol. Teichoic acid (glucose substituted) export (EC 7.5.2.4, 3.6.3.40), encoded by mca_mca_bin_63425_contig_120762_233_1426 or mca_mca_bin_63425_contig_58574_409_1524.
- Peptidoglycan polymer (n-1 subunits) + Prenol-45n teichoic acid-alanine substituted <-> H+ + Undecaprenylphosphate + glycerol teichoic acid (n=45), linked, D-ala substituted in the cytosol. Teichoic acid (D-alanine substituted) export (EC 7.5.2.4, 3.6.3.40), encoded by mca_mca_bin_63425_contig_120762_233_1426 or mca_mca_bin_63425_contig_58574_409_1524.